1282.4634 (emmamglass/PATHGENN): genome-scale metabolic model of Staphylococcus epidermidis
File 1282.4634.sbml in the GitHub repository emmamglass/PATHGENN.

The model has 1130 reactions, 1160 metabolites and 800 genes. Metabolites by compartment: cytosol 1111, extracellular 49.
The model file names no subsystems; reactions are grouped by the subsystem or pathway that their identifiers have in BiGG, VMH, KEGG or MetaCyc, so a group may be only a fragment of its pathway.

Subsystems (reactions, genes):
- Reactions with no subsystem: 98, 122
- Purine metabolism: 84, 81
- Pyrimidine metabolism: 69, 48
- Exchange and demand reactions: 50, 0
- Transport: 42, 0
- Fatty acid biosynthesis: 39, 18
- Arginine and proline metabolism: 34, 41
- Glycolysis / Gluconeogenesis: 29, 51
- Cysteine and methionine metabolism: 27, 31
- Glycine, serine and threonine metabolism: 26, 31
- Porphyrin and chlorophyll metabolism: 22, 28
- Pentose phosphate pathway: 21, 29
- Metabolism of xenobiotics by cytochrome P450: 20, 8
- Ubiquinone and other terpenoid-quinone biosynthesis: 19, 15
- Phenylalanine, tyrosine and tryptophan biosynthesis: 19, 23
- Alanine, aspartate and glutamate metabolism: 17, 20
- Valine, leucine and isoleucine biosynthesis: 16, 9
- Folate biosynthesis: 16, 14
- Pyruvate metabolism: 15, 24
- One carbon pool by folate: 15, 11
- Glycerophospholipid metabolism: 15, 16
- Pantothenate and CoA biosynthesis: 15, 15
- Nicotinate and nicotinamide metabolism: 15, 17
- Amino sugar and nucleotide sugar metabolism: 13, 14
- Tryptophan metabolism: 13, 14
- Citrate cycle (TCA cycle): 13, 14
- Phenylalanine metabolism: 13, 19
- Terpenoid backbone biosynthesis: 12, 9
- Lysine biosynthesis: 12, 16
- Galactose metabolism: 12, 13
- Histidine metabolism: 12, 14
- Valine, leucine and isoleucine degradation: 12, 10
- Thiamine metabolism: 11, 13
- Glycerolipid metabolism: 10, 21
- Riboflavin metabolism: 10, 15
- Drug metabolism - other enzymes: 10, 11
- Starch and sucrose metabolism: 10, 11
- Glutathione metabolism: 8, 8
- Glyoxylate and dicarboxylate metabolism: 8, 18
- Fatty acid elongation: 8, 3
- Fructose and mannose metabolism: 8, 12
- Methane metabolism: 8, 10
- Peptidoglycan biosynthesis: 7, 9
- Selenocompound metabolism: 7, 23
- Biotin metabolism: 7, 8
- Vitamin B6 metabolism: 7, 6
- Pentose and glucuronate interconversions: 7, 9
- Benzoate degradation: 6, 7
- Aminobenzoate degradation: 6, 7
- Propanoate metabolism: 6, 5
- Butanoate metabolism: 6, 6
- Limonene and pinene degradation: 6, 9
- Glucosinolate biosynthesis: 6, 1
- Chloroalkane and chloroalkene degradation: 5, 12
- beta-Alanine metabolism: 5, 8
- Sulfur metabolism: 5, 9
- Fatty Acid Degradation: 4, 14
- D-Alanine metabolism: 4, 7
- Nitrotoluene degradation: 4, 3
- Nitrogen metabolism: 4, 10
- Drug metabolism - cytochrome P450: 4, 8
- Primary bile acid biosynthesis: 4, 1
- Streptomycin biosynthesis: 3, 5
- Ascorbate and aldarate metabolism: 3, 7
- Taurine and hypotaurine metabolism: 3, 4
- Xylene degradation: 3, 4
- Tyrosine metabolism: 3, 8
- Retinol metabolism: 3, 7
- D-Glutamine and D-glutamate metabolism: 3, 4
- Cyanoamino acid metabolism: 3, 3
- D-Arginine and D-ornithine metabolism: 3, 2
- molybdenum cofactor biosynthesis: 2, 4
- Arachidonic acid metabolism: 2, 2
- Lipopolysaccharide biosynthesis: 2, 2
- Caprolactam degradation: 2, 6
- Styrene degradation: 2, 5
- Chlorocyclohexane and chlorobenzene degradation: 2, 5
- Naphthalene degradation: 2, 7
- Aminoacyl-tRNA biosynthesis: 2, 3
- Inositol phosphate metabolism: 2, 2
- Biosynthesis of type II polyketide products: 2, 1
- Lipoic acid metabolism: 2, 3
- Ether lipid metabolism: 2, 2
- Phenylpropanoid biosynthesis: 2, 2
- Carbon fixation in photosynthetic organisms: 2, 3
- capsaicin biosynthesis: 2, 0
- Biosynthesis of unsaturated fatty acids: 1, 5
- superpathway of seleno-compound metabolism: 1, 3
- glycerol degradation V: 1, 6
- superpathway of cytosolic glycolysis (plants), pyruvate dehydrogenase and TCA cycle: 1, 5
- pyruvate fermentation to acetate and lactate I: 1, 9
- enterobacterial common antigen biosynthesis: 1, 1
- unsaturated, even numbered fatty acid beta-oxidation: 1, 1
- N-Glycan biosynthesis: 1, 1
- beta-alanine biosynthesis II: 1, 1
- Polyketide sugar unit biosynthesis: 1, 1
- Butirosin and neomycin biosynthesis: 1, 2
- Penicillin and cephalosporin biosynthesis: 1, 1
- ribose phosphorylation: 1, 1
- Synthesis and degradation of ketone bodies: 1, 2
- Biosynthesis of ansamycins: 1, 1
- C5-Branched dibasic acid metabolism: 1, 2
- cyanate degradation: 1, 1
- Lysine degradation: 1, 1
- Phosphonate and phosphinate metabolism: 1, 1
- citrate lyase activation: 1, 1
- Sphingolipid metabolism: 1, 1
- Steroid hormone biosynthesis: 1, 1
- base-degraded thiamine salvage: 1, 1
- poly(ribitol phosphate) wall teichoic acid biosynthesis I (B. subtilis): 1, 0
- indole-3-acetate degradation: 1, 0
- nitrate reduction V (assimilatory): 1, 0
- rubber biosynthesis: 1, 0
- nitrogen fixation I (ferredoxin): 1, 0
- 4-aminophenol degradation: 1, 0
- nitrite-dependent anaerobic methane oxidation: 1, 0
- superpathway of fatty acid biosynthesis initiation (E. coli): 1, 0
- Bisphenol degradation: 1, 0
- nitrate reduction I (denitrification): 1, 0
- iron reduction and absorption: 1, 0
- L-methionine biosynthesis IV (archaea): 1, 0
- L-lysine biosynthesis I: 1, 0
- hydrogen production I: 1, 0

Biomass reaction Biomass Reaction: 0.4 Protein biosynthesis + 0.15 RNA transcription + 0.05 DNA replication + 0.05 Lipid + 0.2 Cell Wall polymer + 0.2 Cofactor Pool + 20 H2O + 20 ATP => Biomass + 20 ADP + 20 Phosphate